AGORA 1.03 Porphyromonas somerae DSM 23386: Urea cycle
Organism: Porphyromonas somerae DSM 23386
3 reactions and 2 genes.

reaction | equation | compartment | EC | gene rule | PMID
N-acetyl-g-glutamyl-phosphate reductase | 2-acetamido-5-oxopentanoate + NADP+ + phosphate ⇌ N-acetyl-L-gamma-glutamyl phosphate(3-) + H+ + NADPH | cytosol | 1.2.1.38 | 1122975.3.peg.1874 | -
L-Glutamate 5-Semialdehyde Dehydratase (Spontaneous) | L-Glutamate 5-semialdehyde → 1-Pyrroline-5-carboxylate + H2O + H+ | cytosol | - | unknown gene | -
2-Oxoglutaramate Amidohydrolase | 2-oxoglutaramate + H2O → 2-Oxoglutarate + Ammonium | cytosol | 3.5.1.111, 3.5.1.3 | g.29662.CDS.1502 | -